# Pyrimidine metabolism - Mycobacterium tuberculosis Haarlem
KEGG pathway mtul00240
Organism: Mycobacterium tuberculosis Haarlem (Prokaryotes > Bacteria > Actinomycetota > Mycobacterium)
Projected from a reference pathway through KEGG orthologs, so not all of it need apply to this organism.
Class: Metabolism > Nucleotide metabolism

## Pyrimidine deoxyribonucleotide biosynthesis, UDP => dTTP (module M00938, complete in this genome)
(1) UDP => dUDP. dUDP + Thioredoxin disulfide + H2O <=> Thioredoxin + UDP (R02018, EC 1.17.4.1). Catalysed by ribonucleoside-diphosphate reductase alpha chain: TBHG_03897, TBHG_02980; ribonucleoside-diphosphate reductase beta chain: TBHG_02977, TBHG_00233, TBHG_01937.
(2) dUDP <=> dUTP. ATP + dUDP <=> ADP + dUTP (R02331, EC 2.7.4.6). Catalysed by nucleoside-diphosphate kinase: TBHG_02386.
(3) dUTP => dUMP. dUTP + H2O <=> dUMP + Diphosphate (R02100, EC 3.6.1.23). Catalysed by dUTP diphosphatase: TBHG_02633.
(4) dUMP => dTMP. dUMP + 5,10-Methylenetetrahydrofolate <=> Dihydrofolate + dTMP (R02101, EC 2.1.1.45). Catalysed by thymidylate synthase: TBHG_02696. Alternatively: 5,10-Methylenetetrahydrofolate + dUMP + NADPH + H+ <=> Tetrahydrofolate + dTMP + NADP+ (R06613, EC 2.1.1.148). Catalysed by thymidylate synthase (FAD): TBHG_02686.
(5) dTMP => dTDP. ATP + dTMP <=> ADP + dTDP (R02094, EC 2.7.4.9). Catalysed by dTMP kinase: TBHG_03183.
(6) dTDP <=> dTTP. ATP + dTDP <=> ADP + dTTP (R02093, EC 2.7.4.6). Catalysed by nucleoside-diphosphate kinase: TBHG_02386.

## Pyrimidine ribonucleotide biosynthesis, UMP => UDP/UTP,CDP/CTP (module M00052, complete in this genome)
(1) UMP <=> UDP. ATP + UMP <=> ADP + UDP (R00158, EC 2.7.4.22). Catalysed by uridylate kinase: TBHG_02812.
(2) UDP <=> UTP. ATP + UDP <=> ADP + UTP (R00156, EC 2.7.4.6). Catalysed by nucleoside-diphosphate kinase: TBHG_02386.
(3) UTP => CTP. ATP + UTP + Ammonia <=> ADP + Orthophosphate + CTP (R00571, EC 6.3.4.2). Catalysed by CTP synthase: TBHG_01657. Alternatively: ATP + UTP + L-Glutamine + H2O <=> ADP + Orthophosphate + CTP + L-Glutamate (R00573, EC 6.3.4.2). Catalysed by CTP synthase: TBHG_01657.
(4) CTP <=> CDP. ATP + CDP <=> ADP + CTP (R00570, EC 2.7.4.6). Catalysed by nucleoside-diphosphate kinase: TBHG_02386.

## Deoxyribonucleotide biosynthesis, ADP/GDP/CDP/UDP => dATP/dGTP/dCTP/dUTP (module M00053, complete in this genome)
(1) ADP => dADP. dADP + Thioredoxin disulfide + H2O <=> Thioredoxin + ADP (R02017, EC 1.17.4.1). Catalysed by ribonucleoside-diphosphate reductase alpha chain: TBHG_03897, TBHG_02980; ribonucleoside-diphosphate reductase beta chain: TBHG_02977, TBHG_00233, TBHG_01937.
(2) dADP => dATP. ATP + dADP <=> ADP + dATP (R01137, EC 2.7.4.6). Catalysed by nucleoside-diphosphate kinase: TBHG_02386.
(3) New starting compound: GDP => dGDP. dGDP + Thioredoxin disulfide + H2O <=> GDP + Thioredoxin (R02019, EC 1.17.4.1). Catalysed by ribonucleoside-diphosphate reductase alpha chain: TBHG_03897, TBHG_02980; ribonucleoside-diphosphate reductase beta chain: TBHG_02977, TBHG_00233, TBHG_01937.
(4) dGDP => dGTP. ATP + dGDP <=> ADP + dGTP (R01857, EC 2.7.4.6). Catalysed by nucleoside-diphosphate kinase: TBHG_02386.
(5) New starting compound: CDP => dCDP. dCDP + Thioredoxin disulfide + H2O <=> Thioredoxin + CDP (R02024, EC 1.17.4.1). Catalysed by ribonucleoside-diphosphate reductase alpha chain: TBHG_03897, TBHG_02980; ribonucleoside-diphosphate reductase beta chain: TBHG_02977, TBHG_00233, TBHG_01937.
(6) dCDP <=> dCTP. ATP + dCDP <=> ADP + dCTP (R02326, EC 2.7.4.6). Catalysed by nucleoside-diphosphate kinase: TBHG_02386.
(7) New starting compound: UDP => dUDP. Reaction R02018 (TBHG_03897, TBHG_02980, TBHG_02977, TBHG_00233, TBHG_01937), as in step 1 of module M00938.
(8) dUDP <=> dUTP. Reaction R02331 (TBHG_02386), as in step 2 of module M00938.

## De novo pyrimidine biosynthesis, glutamine (+ PRPP) => UMP (module M00051, partly present)
(1) L-Glutamine => Carbamoyl phosphate. 2 ATP + L-Glutamine + HCO3- + H2O <=> 2 ADP + Orthophosphate + L-Glutamate + Carbamoyl phosphate (R00575, EC 6.3.5.5). Catalysed by carbamoyl-phosphate synthase small subunit: TBHG_01363.
(2) Carbamoyl phosphate => N-Carbamoyl-L-aspartate. Carbamoyl phosphate + L-Aspartate <=> Orthophosphate + N-Carbamoyl-L-aspartate (R01397, EC 2.1.3.2). Catalysed by aspartate carbamoyltransferase catalytic subunit: TBHG_01360.
(3) N-Carbamoyl-L-aspartate <=> (S)-Dihydroorotate. Reaction R01993. No gene is listed for this step.
(4) (S)-Dihydroorotate <=> Orotate. (S)-Dihydroorotate + Quinone <=> Orotate + Hydroquinone (R01868, EC 1.3.5.2). Catalysed by dihydroorotate dehydrogenase: TBHG_02093.
(5) Orotate + 5-Phospho-alpha-D-ribose 1-diphosphate <=> Orotidine 5'-phosphate. Orotidine 5'-phosphate + Diphosphate <=> Orotate + 5-Phospho-alpha-D-ribose 1-diphosphate (R01870, EC 2.4.2.10). Catalysed by orotate phosphoribosyltransferase: TBHG_00377.
(6) Orotidine 5'-phosphate => UMP. Orotidine 5'-phosphate <=> UMP + CO2 (R00965, EC 4.1.1.23). Catalysed by orotidine-5'-phosphate decarboxylase: TBHG_01365.

## Further reactions
Uracil => UMP. UMP + Diphosphate <=> Uracil + 5-Phospho-alpha-D-ribose 1-diphosphate (R00966, EC 2.4.2.9). Catalysed by uracil phosphoribosyltransferase: TBHG_03245; pyrimidine operon attenuation protein / uracil phosphoribosyltransferase: TBHG_01359.
dUMP => dUDP. ATP + dUMP <=> ADP + dUDP (R02098, EC 2.7.4.9). Catalysed by dTMP kinase: TBHG_03183.
Deoxyuridine <=> Uracil. Deoxyuridine + Orthophosphate <=> Uracil + 2-Deoxy-D-ribose 1-phosphate (R02484, EC 2.4.2.4). Catalysed by thymidine phosphorylase: TBHG_03251.
Thymidine <=> Thymine + 2-Deoxy-D-ribose 1-phosphate. Thymidine + Orthophosphate <=> Thymine + 2-Deoxy-D-ribose 1-phosphate (R01570, EC 2.4.2.4). Catalysed by thymidine phosphorylase: TBHG_03251.
dTTP => dTMP. dTTP + H2O <=> dTMP + Diphosphate (R11323, EC 3.6.1.9, 3.6.1.-). Catalysed by nucleoside triphosphate diphosphatase: TBHG_01005; nucleoside triphosphate pyrophosphatase: TBHG_03218.
UTP => UMP. UTP + H2O <=> UMP + Diphosphate (R00662, EC 3.6.1.9, 3.6.1.-). Catalysed by nucleoside triphosphate diphosphatase: TBHG_01005; nucleoside triphosphate pyrophosphatase: TBHG_03218.
CTP => CMP. CTP + H2O <=> CMP + Diphosphate (R00515, EC 3.6.1.9, 3.6.1.-). Catalysed by nucleoside triphosphate diphosphatase: TBHG_01005; nucleoside triphosphate pyrophosphatase: TBHG_03218.
CMP <=> CDP. ATP + CMP <=> ADP + CDP (R00512, EC 2.7.4.25). Catalysed by CMP/dCMP kinase: TBHG_01670.
dCMP <=> dCDP. ATP + dCMP <=> ADP + dCDP (R01665, EC 2.7.4.25). Catalysed by CMP/dCMP kinase: TBHG_01670.
2'-Deoxy-5-hydroxymethylcytidine-5'-diphosphate => 2'-Deoxy-5-hydroxymethylcytidine-5'-triphosphate. 2'-Deoxy-5-hydroxymethylcytidine-5'-diphosphate + ATP <=> 2'-Deoxy-5-hydroxymethylcytidine-5'-triphosphate + ADP (R00139, EC 2.7.4.6). Catalysed by nucleoside-diphosphate kinase: TBHG_02386.
Deoxycytidine => Deoxyuridine. Deoxycytidine + H2O <=> Deoxyuridine + Ammonia (R02485, EC 3.5.4.5). Catalysed by cytidine deaminase: TBHG_03252.
dCTP => dUTP. dCTP + H2O <=> dUTP + Ammonia (R02325, EC 3.5.4.13). Catalysed by dCTP deaminase: TBHG_00317.
Cytidine => Uridine. Cytidine + H2O <=> Uridine + Ammonia (R01878, EC 3.5.4.5). Catalysed by cytidine deaminase: TBHG_03252.

## Modules complete in this genome
Pyrimidine ribonucleotide biosynthesis, UMP => UDP/UTP,CDP/CTP (M00052)
Deoxyribonucleotide biosynthesis, ADP/GDP/CDP/UDP => dATP/dGTP/dCTP/dUTP (M00053)
Pyrimidine deoxyribonucleotide biosynthesis, UDP => dTTP (M00938)
